One subsystem of AGORA2 Helicobacter pylori GAM42Ai, a genome-scale metabolic model of Helicobacter pylori GAM42Ai, version 2.01: 36 reactions and 26 genes.
Reactions are grouped by the subsystem they have in other AGORA2 strains.

- CMP + 2 proton + Plasmenylethanolamine ⇌ 1-Alkenyl-2-acylglycerol + CDP-ethanolamine(1-) in the cytoplasm. R07384, encoded by HMPREF1424_RS09325 or WP_001928874.1.
- Ethanolamine → Acetaldehyde + Ammonium in the cytoplasm. Ethanolamine ammonia-lyase (EC 4.3.1.7), encoded by HMPREF1424_RS03115 or WP_001929908.1.
- Acetyl-CoA + D-Glucosamine 1-phosphate → N-Acetyl-D-glucosamine 1-phosphate + Coenzyme A + proton in the cytoplasm. glucosamine-1-phosphate N-acetyltransferase (EC 2.3.1.157), encoded by 1159052.3.1141_5_4.peg.
- ATP + Ammonium + Undecaprenyl-diphospho-N-acetylmuramoyl-(N-acetylglucosamine)-L-alanyl-D-glutamyl-L-lysyl-D-alanyl-D-alanine → ADP + proton + hydrogenphosphate + Undecaprenyl-diphospho-N-acetylmuramoyl-(N-acetylglucosamine)-L-alanyl-D-glutaminyl-L-lysyl-D-alanyl-D-alanine in the cytoplasm. glutamine synthetase (uaaAgld) (EC 6.3.1.2), encoded by HMPREF1424_RS09405.
- Glycerol 3-phosphate + fa6coa,Iso-C16:0 CoA Isohexadecanoyl-CoA ⇌ 1-hexadecanoyl-sn-glycerol 3-phosphate + Coenzyme A in the cytoplasm. Hexadecanoyl(palmitoyl)-glycerol-3-phosphate O-acyltransferase, encoded by WP_025448777.1 or (HMPREF1424_RS07510 and HMPREF1424_RS02735).
- D-Glucosamine 1-phosphate ⇌ D-Glucosamine 6-phosphate in the cytoplasm. phosphoglucosamine mutase (EC 5.4.2.10), encoded by 1159052.3.223_3.peg or 1159052.3.414_3.peg.
- Glycerol 3-phosphate + Stearoyl-CoA (n-C18:0CoA) → 1-octadecanoyl-sn-glycerol 3-phosphate + Coenzyme A in the cytoplasm. Stearoyl-glycerol-3-phosphate O-acyltransferase, encoded by WP_025448777.1 or (HMPREF1424_RS02735 and HMPREF1424_RS07510).
- Glycerol 3-phosphate + Tetradecanoyl-CoA (n-C14:0CoA) ⇌ 1-tetradecanoyl-sn-glycerol 3-phosphate + Coenzyme A in the cytoplasm. Tetradecanoyl-CoA(myristoyl)-glycerol-3-phosphate O-acyltransferase, encoded by WP_025448777.1 or (HMPREF1424_RS07510 and HMPREF1424_RS02735).
- dTDP-4-dehydro-6-deoxy-alpha-D-glucose(2-) → dTDP-4-dehydro-6-deoxy-L-mannose(2-) in the cytoplasm. DTDP-4-Dehydrorhamnose 3, 5-Epimerase (EC 5.1.3.13), no gene assigned.
- Myristoyllipoteichoic acid (n=24), linked, unsubstituted + 24 UDP-N-acetyl-alpha-D-glucosamine(2-) ⇌ 24 proton + Myristoyllipoteichoic acid (n=24), linked, N-acetyl-D-glucosamine + 24 UDP in the cytoplasm. myristoyl-lipoteichoic acid synthesis (n=24), linked, N-acetylglucosamine substituted (EC 2.7.8.-), encoded by HMPREF1424_RS03760.
- Palmitoyllipoteichoic acid (n=24), linked, unsubstituted + 24 UDP-N-acetyl-alpha-D-glucosamine(2-) ⇌ 24 proton + Palmitoyllipoteichoic acid (n=24), linked, N-acetyl-D-glucosamine + 24 UDP in the cytoplasm. palmitoyl-lipoteichoic acid synthesis (n=24), linked, N-acetylglucosamine substituted (EC 2.7.8.-), encoded by HMPREF1424_RS03760.
- Stearoyllipoteichoic acid (n=24), linked, unsubstituted + 24 UDP-N-acetyl-alpha-D-glucosamine(2-) ⇌ 24 proton + Stearoyllipoteichoic acid (n=24), linked, N-acetyl-D-glucosamine + 24 UDP in the cytoplasm. stearoyl-lipoteichoic acid synthesis (n=24), linked, N-acetylglucosamine substituted (EC 2.7.8.-), encoded by HMPREF1424_RS03760.
- Anteisopentadecanoyllipoteichoic acid (n=24), linked, unsubstituted + 24 UDP-N-acetyl-alpha-D-glucosamine(2-) ⇌ Anteisopentadecanoyllipoteichoic acid (n=24), linked, N-acetyl-D-glucosamine + 24 proton + 24 UDP in the cytoplasm. anteisopentadecanoyl-lipoteichoic acid synthesis (n=24), linked, N-acetylglucosamine substituted (EC 2.7.8.-), encoded by HMPREF1424_RS03760.
- Anteisoheptadecanoyllipoteichoic acid (n=24), linked, unsubstituted + 24 UDP-N-acetyl-alpha-D-glucosamine(2-) ⇌ Anteisoheptadecanoyllipoteichoic acid (n=24), linked, N-acetyl-D-glucosamine + 24 proton + 24 UDP in the cytoplasm. anteisoheptadecanoyl-lipoteichoic acid synthesis (n=24), linked, N-acetylglucosamine substituted (EC 2.7.8.-), encoded by HMPREF1424_RS03760.
- Isotetradecanoyllipoteichoic acid (n=24), linked, unsubstituted + 24 UDP-N-acetyl-alpha-D-glucosamine(2-) ⇌ 24 proton + Isotetradecanoyllipoteichoic acid (n=24), linked, N-acetyl-D-glucosamine + 24 UDP in the cytoplasm. isotetradecanoyl-lipoteichoic acid synthesis (n=24), linked, N-acetylglucosamine substituted (EC 2.7.8.-), encoded by HMPREF1424_RS03760.
- Isopentadecanoyllipoteichoic acid (n=24), linked, unsubstituted + 24 UDP-N-acetyl-alpha-D-glucosamine(2-) ⇌ 24 proton + Isopentadecanoyllipoteichoic acid (n=24), linked, N-acetyl-D-glucosamine + 24 UDP in the cytoplasm. isopentadecanoyl-lipoteichoic acid synthesis (n=24), linked, N-acetylglucosamine substituted (EC 2.7.8.-), encoded by HMPREF1424_RS03760.
- Isohexadecanoyllipoteichoic acid (n=24), linked, unsubstituted + 24 UDP-N-acetyl-alpha-D-glucosamine(2-) ⇌ 24 proton + Isohexadecanoyllipoteichoic acid (n=24), linked, N-acetyl-D-glucosamine + 24 UDP in the cytoplasm. isohexadecanoyl-lipoteichoic acid synthesis (n=24), linked, N-acetylglucosamine substituted (EC 2.7.8.-), encoded by HMPREF1424_RS03760.
- Isoheptadecanoyllipoteichoic acid (n=24), linked, unsubstituted + 24 UDP-N-acetyl-alpha-D-glucosamine(2-) ⇌ 24 proton + Isoheptadecanoyllipoteichoic acid (n=24), linked, N-acetyl-D-glucosamine + 24 UDP in the cytoplasm. isoheptadecanoyl-lipoteichoic acid synthesis (n=24), linked, N-acetylglucosamine substituted (EC 2.7.8.-), encoded by HMPREF1424_RS03760.
- proton + Nicotinamide adenine dinucleotide phosphate - reduced + UDP-N-acetyl-3-O-(1-carboxyvinyl)-D-glucosamine → Nicotinamide adenine dinucleotide phosphate + UDP-N-acetylmuramate in the cytoplasm. UDP-N-acetylenolpyruvoylglucosamine reductase (EC 1.1.1.158), encoded by HMPREF1424_RS02395 or WP_001961021.1.
- L-alanine + ATP + UDP-N-acetylmuramate → ADP + proton + hydrogenphosphate + UDP-N-acetylmuramoyl-L-alanine in the cytoplasm. UDP-N-acetylmuramoyl-L-alanine synthetase (EC 6.3.2.8), encoded by HMPREF1424_RS08510 or WP_001930030.1.
- ATP + D-Glutamate + UDP-N-acetylmuramoyl-L-alanine → ADP + proton + hydrogenphosphate + UDP-N-acetylmuramoyl-L-alanyl-D-glutamate in the cytoplasm. UDP-N-acetylmuramoyl-L-alanyl-D-glutamate synthetase (EC 6.3.2.9), encoded by WP_001928873.1 or HMPREF1424_RS09330.
- ATP + L-lysine + UDP-N-acetylmuramoyl-L-alanyl-D-glutamate ⇌ ADP + proton + hydrogenphosphate + UDP-N-acetylmuramoyl-L-alanyl-alpha-D-glutamyl-L-lysine in the cytoplasm. UDP-N-acetylmuramoyl-L-alanyl-D-glutamate:L-lysine ligase, encoded by WP_000816544.1 or HMPREF1424_RS05175.
- meso-2,6-Diaminoheptanedioate + ATP + UDP-N-acetylmuramoyl-L-alanyl-D-glutamate → ADP + proton + hydrogenphosphate + UDP-N-acetylmuramoyl-L-alanyl-D-gamma-glutamyl-meso-2,6-diaminopimelate in the cytoplasm. UDP-N-acetylmuramoyl-L-alanyl-D-glutamyl-meso-2,6-diaminopimelate synthetase (EC 6.3.2.13), encoded by HMPREF1424_RS02810.
- D-Alanyl-D-alanine + ATP + UDP-N-acetylmuramoyl-L-alanyl-D-gamma-glutamyl-meso-2,6-diaminopimelate → ADP + proton + hydrogenphosphate + UDP-N-acetylmuramoyl-L-alanyl-D-glutamyl-meso-2,6-diaminopimeloyl-D-alanyl-D-alanine in the cytoplasm. UDP-N-acetylmuramoyl-L-alanyl-D-glutamyl-meso-2,6-diaminopimeloyl-D-alanyl-D-alanine synthetase (EC 6.3.2.15), no gene assigned.
- Undecaprenyl phosphate + UDP-N-acetylmuramoyl-L-alanyl-D-glutamyl-meso-2,6-diaminopimeloyl-D-alanyl-D-alanine → Undecaprenyl-diphospho-N-acetylmuramoyl-L-alanyl-D-glutamyl-meso-2,6-diaminopimeloyl-D-alanyl-D-alanine + UMP in the cytoplasm. phospho-N-acetylmuramoyl-pentapeptide-transferase (meso-2,6-diaminopimelate) (EC 2.7.8.13), encoded by HMPREF1424_RS09325 or WP_001928874.1.
- UDP-N-acetyl-alpha-D-glucosamine(2-) + Undecaprenyl-diphospho-N-acetylmuramoyl-L-alanyl-D-glutamyl-meso-2,6-diaminopimeloyl-D-alanyl-D-alanine → proton + Undecaprenyl-diphospho-N-acetylmuramoyl-(N-acetylglucosamine)-L-ala-D-glu-meso-2,6-diaminopimeloyl-D-ala-D-ala + UDP in the cytoplasm. UDP-N-acetylglucosamine-N-acetylmuramyl-(pentapeptide)pyrophosphoryl-undecaprenol N-acetylglucosamine transferase (EC 2.4.1.227), encoded by HMPREF1424_RS04220 or WP_025448893.1.
- ATP + Ammonium + Undecaprenyl-diphospho-N-acetylmuramoyl-(N-acetylglucosamine)-L-ala-D-glu-meso-2,6-diaminopimeloyl-D-ala-D-ala → ADP + proton + hydrogenphosphate + Undecaprenyl-diphospho-N-acetylmuramoyl-(N-acetylglucosamine)-L-alanyl-D-glutaminyl-meso-2,6-diaminopimeloyl-D-alanyl-D-alanine in the cytoplasm. glutamine synthetase (uaagmda) (EC 6.3.1.2), encoded by HMPREF1424_RS09405.
- Peptidoglycan polymer (n-1 subunits) + proton + Undecaprenyl-diphospho-N-acetylmuramoyl-(N-acetylglucosamine)-L-ala-D-glu-meso-2,6-diaminopimeloyl-D-ala-D-ala → Peptidoglycan polymer (n subunits) + Carbon dioxide + Undecaprenyl diphosphate in the cytoplasm. Peptidoglycan subunit synthesis, encoded by HMPREF1424_RS08390.
- Water + Undecaprenyl diphosphate → proton + hydrogenphosphate + Undecaprenyl phosphate in the cytoplasm. undecaprenyl-diphosphatase (EC 3.6.1.27), no gene assigned.
- UDP-N-acetyl-alpha-D-glucosamine(2-) + Undecaprenyl phosphate → UMP + Undecaprenyl diphospho N-acetyl-glucosamine in the cytoplasm. UDP-N-acetylglucosamine:undecaprenylphosphate N-acetylglucosamine -1-phosphate transferase (EC 2.7.8.33), encoded by HMPREF1424_RS03760.
- UDP-N-acetylmuramoyl-L-alanyl-gamma-D-glutamyl-L-lysyl-D-alanyl-D-alanine + Undecaprenyl phosphate → Undecaprenyl-diphospho-N-acetylmuramoyl-L-alanyl-gamma-D-glutamyl-L-lysyl-D-alanyl-D-alanine + UMP in the cytoplasm. phospho-N-acetylmuramoyl-pentapeptide-transferase (gamma-glutamate) (EC 2.7.8.13), encoded by WP_001928874.1 or HMPREF1424_RS09325.
- Undecaprenyl-diphospho-N-acetylmuramoyl-L-alanyl-gamma-D-glutamyl-L-lysyl-D-alanyl-D-alanine + UDP-N-acetyl-alpha-D-glucosamine(2-) → proton + Undecaprenyl-diphospho-N-acetylmuramoyl-(N-acetylglucosamine)-L-alanyl-gamma-D-glutamyl-L-lysyl-D-alanyl-D-alanine + UDP in the cytoplasm. UDP-N-acetylglucosamine-N-acetylmuramyl-(pentapeptide)pyrophosphoryl-undecaprenol N-acetylglucosamine transferase (EC 2.4.1.227), encoded by HMPREF1424_RS04220 or WP_025448893.1.
- ATP + Ammonium + Undecaprenyl-diphospho-N-acetylmuramoyl-(N-acetylglucosamine)-L-alanyl-gamma-D-glutamyl-L-lysyl-D-alanyl-D-alanine → ADP + proton + hydrogenphosphate + Undecaprenyl-diphospho-N-acetylmuramoyl-(N-acetylglucosamine)-L-alanyl-D-isoglutaminyl-L-lysyl-D-alanyl-D-alanine in the cytoplasm. glutamine synthetase (uaaGgla) (EC 6.3.1.2), encoded by HMPREF1424_RS09405.
- proton + Nicotinamide adenine dinucleotide - reduced + UDP-N-acetyl-3-O-(1-carboxyvinyl)-D-glucosamine → Nicotinamide adenine dinucleotide + UDP-N-acetylmuramate in the cytoplasm. UDP-N-acetylmuramate:NADP+ oxidoreductase, encoded by WP_001961021.1.
- Farnesyl diphosphate + 8 Isopentenyl diphosphate → 8 Diphosphate + Undecaprenyl diphosphate in the cytoplasm. Undecaprenyl diphosphate synthase (EC 2.5.1.31), encoded by HMPREF1424_RS08780.
- 2-Octaprenyl-6-methoxy-1,4-benzoquinone + S-Adenosyl-L-methionine → 2-Octaprenyl-3-methyl-6-methoxy-1,4-benzoquinone + S-Adenosyl-L-homocysteine + proton in the cytoplasm. URFGTT (EC 2.1.1.-), encoded by 1159052.3.635_13.peg.

Subsystem: Cell wall biosynthesis